Cholesterol metabolism in Staphylococcus aureus subsp aureus 21264
Subsystem of AGORA2 Staphylococcus aureus subsp aureus 21264, a genome-scale metabolic model of Staphylococcus aureus subsp aureus 21264, version 2.01. It holds 6 reactions and 5 genes.

- Dimethylallyl diphosphate + Isopentenyl diphosphate → Geranyl diphosphate + Diphosphate in the cytosol. Dimethylallyltranstransferase (EC 2.5.1.1), encoded by unknown gene and SA21264_RS07515 and unknown genes.
- Geranyl diphosphate + Isopentenyl diphosphate → Farnesyl diphosphate + Diphosphate in the cytosol. Geranyltranstransferase (EC 2.5.1.10), encoded by unknown gene and SA21264_RS07515 and unknown genes.
- 2 Farnesyl diphosphate → Dehydrosqualene + 2 Diphosphate in the cytosol. farnesyl-diphosphate:farnesyl-diphosphate farnesyltransferase (4,4-diapophytoene forming), encoded by SA21264_RS06450.
- Farnesyl diphosphate + Isopentenyl diphosphate → 2-trans,6-trans,10-trans-geranylgeranyl diphosphate(3-) + Diphosphate in the cytosol. Farnesyltranstransferase (EC 2.5.1.29), encoded by SA21264_RS11390 or SA21264_RS11400.
- Farnesyl diphosphate + Isopentenyl diphosphate → Diphosphate + trans,trans,cis-Geranylgeranyl diphosphate in the cytosol. Farnesyltranstransferase (Trans, Trans, Cis-Geranylgeranyl Diphosphate-Generating) (EC 2.5.1.-), encoded by SA21264_RS17410.
- CoA + (R)-mevalonate + 2 NADP+ ⇌ 2 H+ + Hydroxymethylglutaryl-CoA + 2 NADPH in the cytosol. (R)-Mevalonate:NADP+ Oxidoreductase (Coa Acylating) (EC 1.1.1.34), no gene assigned.

Genes: SA21264_RS07515, SA21264_RS06450, SA21264_RS11390, SA21264_RS11400, SA21264_RS17410